Path2Models BMID000000140754: Reactions with no subsystem (part 3 of 3)
Organism: Leuconostoc citreum (strain KM20)
456 reactions and 313 genes.

315. MNXR62354_i, EC 2.4.1.227
   H(+) + N-acetylmuramoyl-L-alanyl-D-glutamyl-L-lysyl-D-alanine-diphosphoundecaprenyl-N-acetylglucosamine + UDP <-> N-acetylmuramoyl-L-alanyl-γ-D-glutamyl-L-lysyl- D-alanyl-diphosphoundecaprenol + UDP-N-acetyl-alpha-D-glucosamine(2-)  (intracellular)
   Genes: MetaCyc_GHNF_551_MONOMER

316. MNXR37391_i, EC 2.7.8.13
   ditrans,octacis-undecaprenyl phosphate + UDP-N-acetylmuramoyl-L-alanyl-γ-D-glutamyl-L-lysyl-D-alanine <-> N-acetylmuramoyl-L-alanyl-γ-D-glutamyl-L-lysyl- D-alanyl-diphosphoundecaprenol + UMP(2-)  (intracellular)
   Genes: MetaCyc_GHNF_549_MONOMER

317. MNXR36198_i, EC 2.7.8.13
   UDP-N-acetylmuramoyl-L-alanyl-gamma-D-glutamyl-L-lysyl-D-alanyl-D-alanine(3-) + ditrans,octacis-undecaprenyl phosphate <-> undecaprenyldiphosphonato-N-acetylmuramoyl-L-alanyl-D-gamma-glutamyl-L-lysyl-D-alanyl-D-alanine + UMP(2-)  (intracellular)
   Genes: MetaCyc_GHNF_549_MONOMER

318. UDP-N-acetyl-D-mannosamine:N-acetyl-beta-D-glucosaminyldiphosphoundecaprenol beta-1,4-N-acetylmannosaminyltransferase (MNXR56891_i), EC 2.4.1.187
   H(+) + UDP + N-acetyl-beta-D-mannosaminyl-(1->4)-N-acetyl-D-glucosaminyl undecaprenyl diphosphate <-> N-acetyl-D-glucosaminyldiphospho-ditrans,octacis-undecaprenol + UDP-N-acetyl-alpha-D-mannosamine  (intracellular)

319. MNXR61806_i, EC 3.4.24.32, 3.5.1.28
   H2O + peptidoglycan <-> N-acetylmuramate + a peptide  (intracellular)
   Genes: MetaCyc_GHNF_497_MONOMER or MetaCyc_GHNF_752_MONOMER or MetaCyc_GHNF_1056_MONOMER

320. MNXR61739_i, EC 3.4.11.1, 3.4.11.14, 3.4.11.16, 3.4.11.9, 3.4.16.5, 3.4.17.1, 3.4.17.18, 3.4.17.19
   H2O + a peptide <-> an L-amino acid + a peptide  (intracellular)
   Genes: MetaCyc_GHNF_1049_MONOMER or MetaCyc_GHNF_1530_MONOMER

321. MNXR61746_i, EC 3.4.11.4
   H2O + tripeptide <-> an L-amino acid + dipeptide  (intracellular)
   Genes: MetaCyc_GHNF_966_MONOMER

322. MNXR36926_i, EC 3.4.13.9
   L-proline + an L-amino acid <-> a dipeptide with proline at carboxy terminal + H2O  (intracellular)
   Genes: MetaCyc_GHNF_478_MONOMER

323. MNXR61742_i, EC 3.4.11.15, 3.4.11.20, 3.4.11.21, 3.4.11.3, 3.4.11.6, 3.4.18.1, 3.4.21.-, 3.4.21.1, 3.4.21.10, 3.4.21.100, 3.4.21.102, 3.4.21.103, 3.4.21.106, 3.4.21.107, 3.4.21.108, 3.4.21.109, 3.4.21.112, 3.4.21.117, 3.4.21.118, 3.4.21.12, 3.4.21.19, 3.4.21.2, 3.4.21.20, 3.4.21.25, 3.4.21.26, 3.4.21.3, 3.4.21.34, 3.4.21.35, 3.4.21.36, 3.4.21.37, 3.4.21.39, 3.4.21.4, 3.4.21.48, 3.4.21.49, 3.4.21.50, 3.4.21.53, 3.4.21.57, 3.4.21.59, 3.4.21.61, 3.4.21.62, 3.4.21.63, 3.4.21.64, 3.4.21.65, 3.4.21.66, 3.4.21.67, 3.4.21.70, 3.4.21.71, 3.4.21.76, 3.4.21.78, 3.4.21.79, 3.4.21.80, 3.4.21.81, 3.4.21.82, 3.4.21.90, 3.4.21.91, 3.4.21.92, 3.4.21.93, 3.4.21.94, 3.4.21.96, 3.4.21.97, 3.4.21.99, 3.4.22.1, 3.4.22.10, 3.4.22.15, 3.4.22.16, 3.4.22.2, 3.4.22.25, 3.4.22.27, 3.4.22.3, 3.4.22.30, 3.4.22.31, 3.4.22.32, 3.4.22.33, 3.4.22.34, 3.4.22.35, 3.4.22.37, 3.4.22.38, 3.4.22.39, 3.4.22.41, 3.4.22.42, 3.4.22.43, 3.4.22.44, 3.4.22.46, 3.4.22.47, 3.4.22.48, 3.4.22.50, 3.4.22.51, 3.4.22.52, 3.4.22.6, 3.4.22.67, 3.4.22.7, 3.4.22.8, 3.4.23.1, 3.4.23.12, 3.4.23.16, 3.4.23.18, 3.4.23.19, 3.4.23.2, 3.4.23.20, 3.4.23.21, 3.4.23.22, 3.4.23.23, 3.4.23.24, 3.4.23.25, 3.4.23.26, 3.4.23.28, 3.4.23.29, 3.4.23.3, 3.4.23.30, 3.4.23.31, 3.4.23.32, 3.4.23.34, 3.4.23.40, 3.4.23.41, 3.4.23.42, 3.4.23.44, 3.4.23.47, 3.4.23.49, 3.4.23.5, 3.4.24.1, 3.4.24.11, 3.4.24.12, 3.4.24.15, 3.4.24.17, 3.4.24.18, 3.4.24.20, 3.4.24.21, 3.4.24.22, 3.4.24.23, 3.4.24.24, 3.4.24.25, 3.4.24.26, 3.4.24.27, 3.4.24.28, 3.4.24.29, 3.4.24.30, 3.4.24.31, 3.4.24.33, 3.4.24.34, 3.4.24.35, 3.4.24.36, 3.4.24.37, 3.4.24.38, 3.4.24.39, 3.4.24.40, 3.4.24.41, 3.4.24.42, 3.4.24.43, 3.4.24.44, 3.4.24.45, 3.4.24.46, 3.4.24.47, 3.4.24.48, 3.4.24.49, 3.4.24.50, 3.4.24.51, 3.4.24.52, 3.4.24.53, 3.4.24.54, 3.4.24.6, 3.4.24.60, 3.4.24.61, 3.4.24.62, 3.4.24.63, 3.4.24.65, 3.4.24.66, 3.4.24.67, 3.4.24.69, 3.4.24.72, 3.4.24.73, 3.4.24.74, 3.4.24.78, 3.4.24.81, 3.4.24.83, 3.4.24.85, 3.4.25.1, 5.3.4.1
   protein polypeptide chain <-> a peptide  (intracellular)
   Genes: MetaCyc_GHNF_1443_MONOMER or MetaCyc_GHNF_514_MONOMER or MetaCyc_GHNF_1882_MONOMER or MetaCyc_GHNF_405_MONOMER or MetaCyc_GHNF_1076_MONOMER

324. MNXR61807_i, EC 3.4.24.-, 3.4.24.55, 3.4.24.76, 3.4.24.77
   H2O + protein polypeptide chain <-> a peptide  (intracellular)
   Genes: MetaCyc_GHNF_514_MONOMER

325. MNXR61783_i, EC 3.4.21.83, 3.4.24.16, 3.4.24.70
   oligopeptide <-> a peptide  (intracellular)
   Genes: MetaCyc_GHNF_514_MONOMER

326. MNXR61801_i, EC 3.4.23.43
   a cleaved type IV prepillin + a peptide <-> a type IV prepillin  (intracellular)
   Genes: MetaCyc_GHNF_1637_MONOMER

327. MNXR61786_i, EC 3.4.21.89
   H2O + a peptide with a leader sequence <-> a leader sequence + a peptide  (intracellular)
   Genes: MetaCyc_GHNF_1022_MONOMER

328. MNXR62357_i, EC 2.4.1.129
   H(+) + a peptidoglycan dimer (E. faeciums) + Undecaprenyl diphosphate <-> 2 N-acetylmuramoyl-L-alanyl-D-isoglutaminyl-N-(β-D-asparaginyl)-L-lysyl-D-alanyl-D-alanine-diphosphoundecaprenyl-N-acetylglucosamine  (intracellular)

329. MNXR62356_i, EC 3.4.16.-
   H(+) + a peptidoglycan tetramer with L,D cross-links (L-lys-D-Asn-L-Lys) + 4 D-alanine zwitterion + Undecaprenyl diphosphate <-> 2 a peptidoglycan dimer (tetrapeptide) + 3 H2O  (intracellular)

330. MNXR63920_i, EC 2.4.1.129
   H(+) + a peptidoglycan dimer (meso-diaminopimelate containing) + Undecaprenyl diphosphate <-> 2 N-acetylmuramoyl-L-alanyl-D-glutamyl-meso-2,6-diaminopimelyl-D-alanyl-D-alanine-diphosphoundecaprenyl-N-acetylglucosamine  (intracellular)
   Genes: MetaCyc_GHNF_1024_MONOMER

331. MNXR62278_i, EC 3.4.16.4
   H(+) + a peptidoglycan with D,D cross-link (S. aureus) + 4 D-alanine zwitterion + Undecaprenyl diphosphate <-> 2 a peptidoglycan dimer (S. aureus) + 3 H2O  (intracellular)
   Genes: MetaCyc_GHNF_273_MONOMER or MetaCyc_GHNF_1533_MONOMER

332. MNXR62358_i, EC 3.4.16.4
   H(+) + a peptidoglycan with D,D cross-link (E. faecium) + 4 D-alanine zwitterion + Undecaprenyl diphosphate <-> 2 a peptidoglycan dimer (E. faeciums) + 3 H2O  (intracellular)
   Genes: MetaCyc_GHNF_273_MONOMER or MetaCyc_GHNF_1533_MONOMER

333. MNXR62348_i, EC 3.4.16.4
   a peptidoglycan dimer (meso-diaminopimelate containing) + 2 H2O <-> a peptidoglycan with D,D cross-links (meso-diaminopimelate containing) + 2 D-alanine zwitterion + Undecaprenyl diphosphate  (intracellular)
   Genes: MetaCyc_GHNF_273_MONOMER or MetaCyc_GHNF_1533_MONOMER

334. D-Ala-D-Ala dipeptidase (MNXR612_i), EC 3.4.13.22, 3.4.17.14
   H2O + D-alanyl-D-alanine <-> 2 D-alanine zwitterion  (intracellular)
   Genes: MetaCyc_GHNF_940_MONOMER

335. MNXR35070_i, EC 3.4.17.14
   D-alanine zwitterion + UDP-N-acetylmuramoyl-L-alanyl-γ-D-glutamyl-L-lysyl-D-alanine <-> UDP-N-acetylmuramoyl-L-alanyl-gamma-D-glutamyl-L-lysyl-D-alanyl-D-alanine(3-) + H2O  (intracellular)

336. MNXR26369_i, EC 6.3.2.10
   H(+) + UDP-N-acetylmuramoyl-L-alanyl-gamma-D-glutamyl-L-lysyl-D-alanyl-D-alanine(3-) + ADP + phosphate <-> ATP + D-alanyl-D-alanine + UDP-N-acetylmuramoyl-L-alanyl-D-gamma-glutamyl-L-lysine(3-)  (intracellular)
   Genes: MetaCyc_GHNF_381_MONOMER

337. MNXR21182_i
   4 H2O + 2 a peptidoglycan dimer (mycobacteria) <-> H(+) + a peptidoglycan with D,D cross-links (mycobacteria) + 4 D-alanine zwitterion + ω, mono-trans,octa-cis-decaprenyl diphosphate  (intracellular)
   Genes: MetaCyc_GHNF_1024_MONOMER

338. MNXR21372_i, EC 2.4.1.-
   H(+) + ω, mono-trans,octa-cis-decaprenyl diphosphate + a peptidoglycan dimer (mycobacteria) <-> 2 N-acetylglucosamine--N-acetylmuramyl-(pentapeptide) pyrophosphoryl-decaprenol  (intracellular)
   Genes: MetaCyc_GHNF_1024_MONOMER

339. MNXR21181_i
   4 H2O + 2 a peptidoglycan dimer (mycobacteria) <-> H(+) + a peptidoglycan with L,D cross-links (mycobacteria) + 4 D-alanine zwitterion + ω, mono-trans,octa-cis-decaprenyl diphosphate  (intracellular)

340. MNXR19851_i, EC 3.4.16.4
   D-alanine zwitterion + a N-acetylglucosamine--N-acetylmuramyl-(tetrapeptide) pyrophosphoryl-undecaprenol <-> a lipid II + H2O  (intracellular)
   Genes: MetaCyc_GHNF_273_MONOMER or MetaCyc_GHNF_1533_MONOMER

341. MNXR57541_i, EC 2.1.1.221
   H(+) + S-adenosyl-L-homocysteine + N1-methylguanine9 in tRNA <-> guanine9 in tRNA + S-adenosyl-L-methionine  (intracellular)
   Genes: MetaCyc_GHNF_1232_MONOMER

342. MNXR57540_i, EC 2.1.1.228
   H(+) + S-adenosyl-L-homocysteine + N1-methylguanine37 in tRNA <-> guanine37 in tRNA + S-adenosyl-L-methionine  (intracellular)
   Genes: MetaCyc_GHNF_1232_MONOMER

343. MNXR61606_i, EC 2.6.1.57
   2-oxoglutarate + aromatic amino acid <-> L-glutamate + an aromatic oxo-acid  (intracellular)
   Genes: MetaCyc_GHNF_226_MONOMER or MetaCyc_GHNF_678_MONOMER or MetaCyc_GHNF_928_MONOMER or MetaCyc_GHNF_1120_MONOMER or MetaCyc_GHNF_1212_MONOMER

344. MNXR37935_i, EC 6.3.2.17
   a 5,10-methylene-tetrahydrofolate + ATP + L-glutamate <-> a 5,10-methylene-tetrahydrofolate + ADP + phosphate  (intracellular)
   Genes: MetaCyc_GHNF_384_MONOMER or MetaCyc_GHNF_985_MONOMER or MetaCyc_GHNF_1035_MONOMER

345. MNXR37110_i, EC 6.3.2.17
   ATP + an N10-formyl-tetrahydrofolate + L-glutamate <-> ADP + an N10-formyl-tetrahydrofolate + phosphate  (intracellular)
   Genes: MetaCyc_GHNF_384_MONOMER or MetaCyc_GHNF_985_MONOMER or MetaCyc_GHNF_1035_MONOMER

346. MNXR22734_i, EC 6.3.4.3
   ADP + an N10-formyl-tetrahydrofolate + phosphate <-> a tetrahydrofolate-glutamate + ATP + formate  (intracellular)
   Genes: MetaCyc_GHNF_638_MONOMER

347. Formyl-L-methionyl peptide amidohydrolase (MNXR7342_i), EC 3.5.1.88
   H2O + formyl-L-methionyl peptide <-> H(+) + formate + methionyl peptide  (intracellular)
   Genes: MetaCyc_GHNF_1112_MONOMER

348. glycinamide ribonucleotide transformylase (MNXR2552_i), EC 2.1.2.-
   H(+) + N(2)-formyl-N(1)-(5-phospho-D-ribosyl)glycinamide(2-) + ADP + phosphate <-> ATP + formate + N(1)-(5-phospho-D-ribosyl)glycinamide(1-)  (intracellular)
   Genes: MetaCyc_GHNF_627_MONOMER

349. GTP 7,8-8,9-dihydrolase (MNXR2834_i), EC 3.5.4.16
   H2O + GTP <-> H(+) + formate + 7,8-dihydroneopterin 3'-triphosphate(4-)  (intracellular)
   Genes: MetaCyc_GHNF_986_MONOMER

350. MNXR37108_i, EC 6.3.2.17
   a tetrahydrofolate-glutamate + ATP + L-glutamate <-> a tetrahydrofolate-glutamate + ADP + phosphate  (intracellular)
   Genes: MetaCyc_GHNF_384_MONOMER or MetaCyc_GHNF_985_MONOMER or MetaCyc_GHNF_1035_MONOMER

351. RXN-13805
   hexadecanedioyl-CoA: C37H60N7O19P3S + sn-glycerol 3-phosphate(2-) <-> CoA + 1-C16:0-DCA-2-LPA: C19H35O9P  (intracellular)
   Genes: MetaCyc_GHNF_469_MONOMER

352. MNXR63889_i
   H(+) + ADP + 3-(3-sn-phosphatidyl)-sn-glycerol 1-phosphate <-> ATP + sn-glycerol 3-phosphate(2-)  (intracellular)
   Genes: MetaCyc_GHNF_1361_MONOMER

353. 3-isopropylmalate dehydratase (MNXR6217_i), EC 4.2.1.33
   (2S)-2-isopropylmalate(2-) <-> (2R,3S)-3-isopropylmalate(2-)  (intracellular)
   Genes: LCK_01490 or LCK_01489 or MetaCyc_GHNF_1516_MONOMER or MetaCyc_GHNF_1517_MONOMER

354. MNXR63976_i, EC 3.2.1.86
   H2O + methyl β-D-glucoside 6-phosphate <-> methanol + beta-D-glucose 6-phosphate(2-)  (intracellular)
   Genes: MetaCyc_GHNF_127_MONOMER or MetaCyc_GHNF_818_MONOMER or MetaCyc_GHNF_955_MONOMER or MetaCyc_GHNF_956_MONOMER

355. MNXR19759_i, EC 3.2.1.26
   beta-D-fructofuranose + beta-D-glucose 6-phosphate(2-) <-> sucrose 6(F)-phosphate(2-) + H2O  (intracellular)
   Genes: MetaCyc_GHNF_1143_MONOMER

356. MNXR61839_i, EC 3.2.1.86
   H2O + 6-phosphonato-beta-D-glucosyl-(1->4)-D-glucose(2-) <-> beta-D-glucose + beta-D-glucose 6-phosphate(2-)  (intracellular)
   Genes: MetaCyc_GHNF_127_MONOMER or MetaCyc_GHNF_818_MONOMER or MetaCyc_GHNF_955_MONOMER or MetaCyc_GHNF_956_MONOMER

357. MNXR61892_i, EC 3.2.1.108, 3.2.1.23
   H2O + alpha-lactose <-> beta-D-glucose + beta-D-galactose  (intracellular)
   Genes: MetaCyc_GHNF_837_MONOMER or MetaCyc_GHNF_838_MONOMER

358. 3-Ketolactose galactohydrolase (MNXR59713_i), EC 3.2.1.23
   H2O + 3'-ketolactose <-> beta-D-glucose + 3-keto-beta-D-galactose  (intracellular)
   Genes: MetaCyc_GHNF_837_MONOMER or MetaCyc_GHNF_838_MONOMER

359. MNXR39730_i, EC 2.4.1.25
   beta-D-glucose + alpha-maltotetraose <-> alpha-maltotriose + beta-maltose  (intracellular)

360. MNXR39720_i, EC 3.2.1.20
   H2O + alpha-maltotriose <-> beta-maltose + alpha-D-glucose  (intracellular)

361. MNXR37183_i, EC 2.4.1.8
   beta-D-glucose + beta-D-glucose 1-phosphate(2-) <-> beta-maltose + phosphate  (intracellular)
   Genes: MetaCyc_GHNF_685_MONOMER or MetaCyc_GHNF_1861_MONOMER

362. MNXR14470_i, EC 3.2.1.-, 3.2.1.20, 3.2.1.3
   H2O + nigerose <-> 2 alpha-D-glucose  (intracellular)
   Genes: MetaCyc_GHNF_980_MONOMER or MetaCyc_GHNF_981_MONOMER

363. MNXR39737_i, EC 2.4.1.1
   alpha-maltotriose + alpha-D-glucose 1-phosphate(2-) <-> alpha-maltotetraose + phosphate  (intracellular)

364. MNXR63884_i, EC 3.2.1.33
   H2O + limit dextrin <-> alpha-maltotetraose + a debranched limit dextrin  (intracellular)

365. MNXR22116_i, EC 3.2.1.23
   H2O + XXLG xyloglucan oligosaccharide <-> beta-D-galactose + XXXG xyloglucan oligosaccharide  (intracellular)
   Genes: MetaCyc_GHNF_837_MONOMER or MetaCyc_GHNF_838_MONOMER

366. MNXR61701_i, EC 3.2.1.23
   H2O + a beta-D-galactoside <-> beta-D-galactose + a non galactosylated galactose acceptor  (intracellular)
   Genes: MetaCyc_GHNF_837_MONOMER or MetaCyc_GHNF_838_MONOMER

367. MNXR8754_i, EC 5.1.3.3, 5.1.3.-
   beta-D-galactose <-> alpha-D-galactose  (intracellular)
   Genes: MetaCyc_GHNF_1862_MONOMER or MetaCyc_GHNF_73_MONOMER or MetaCyc_GHNF_839_MONOMER or MetaCyc_GHNF_990_MONOMER

368. MNXR20373_i, EC 2.7.1.6
   H(+) + alpha-D-galactose 1-phosphate(2-) + ADP <-> ATP + alpha-D-galactose  (intracellular)
   Genes: MetaCyc_GHNF_834_MONOMER

369. MNXR22118_i, EC 3.2.1.23
   2 H2O + XLLG xyloglucan oligosaccharide <-> 2 beta-D-galactose + XXXG xyloglucan oligosaccharide  (intracellular)
   Genes: MetaCyc_GHNF_837_MONOMER or MetaCyc_GHNF_838_MONOMER

370. MNXR22117_i, EC 3.2.1.23
   H2O + XLXG xyloglucan oligosaccharide <-> beta-D-galactose + XXXG xyloglucan oligosaccharide  (intracellular)
   Genes: MetaCyc_GHNF_837_MONOMER or MetaCyc_GHNF_838_MONOMER

371. MNXR24752_i, EC 3.1.1.1
   H(+) + methanol + salicylate <-> methyl salicylate + H2O  (intracellular)
   Genes: MetaCyc_GHNF_53_MONOMER or MetaCyc_GHNF_343_MONOMER

372. MNXR62209_i, EC 3.1.1.1
   H2O + methyl (-)-jasmonate <-> H(+) + methanol + jasmonate  (intracellular)
   Genes: MetaCyc_GHNF_53_MONOMER or MetaCyc_GHNF_343_MONOMER

373. MNXR21002_i, EC 3.1.1.1
   H(+) + methanol + indole-3-acetate <-> methyl indole-3-acetate + H2O  (intracellular)
   Genes: MetaCyc_GHNF_53_MONOMER or MetaCyc_GHNF_343_MONOMER

374. MNXR20567_i, EC 2.7.1.59
   H(+) + N-acetyl-D-glucosamine 6-phosphate + ADP <-> N-acetyl-beta-D-glucosamine + ATP  (intracellular)
   Genes: MetaCyc_GHNF_1167_MONOMER

375. MNXR64194_i, EC 2.4.1.52
   a prenyl-P-P-GlcNAc-ManNAc-P-Gro-(P-Gro)m-(Glc)n + UDP <-> a prenyl-P-P-GlcNAc-ManNAc-P-Gro-(P-Gro)n + UDP-D-glucose(2-)  (intracellular)

376. MNXR24798_i, EC 2.7.8.12
   a prenyl-P-P-GlcNAc-ManNAc-P-Gro-(P-Gro)n + CDP-glycerol(2-) <-> a prenyl-P-P-GlcNAc-ManNAc-P-Gro-(P-Gro)n + CMP  (intracellular)

377. MNXR64193_i, EC 2.7.8.-
   H(+) + 6-O-(1-glycerylphosphonato)-N-acetyl-beta-D-mannosaminyl-(1->4)-N-acetyl-beta-D-glucosaminyl undecaprenyl diphosphate + CMP <-> N-acetyl-beta-D-mannosaminyl-(1->4)-N-acetyl-D-glucosaminyl undecaprenyl diphosphate + CDP-glycerol(2-)  (intracellular)
   Genes: MetaCyc_GHNF_1351_MONOMER

378. MNXR61929_i, EC 4.1.99.3
   cyclobutadipyrimidine <-> DNA-Adjacent-Pyrimidines  (intracellular)
   Genes: MetaCyc_GHNF_1211_MONOMER

379. MNXR24028_i, EC 1.20.4.1
   H2O + arsenite(1-) + an oxidized glutaredoxin <-> a reduced glutaredoxin + arsenate(2-)  (intracellular)
   Genes: MetaCyc_GHNF_80_MONOMER

380. MNXR20655_i, EC 1.8.4.-
   2 glutathione + an oxidized glutaredoxin <-> glutathione disulfide(2-) + a reduced glutaredoxin  (intracellular)

381. MNXR5372_i, EC 2.7.1.17
   H(+) + D-xylulose 5-phosphate(2-) + ADP <-> ATP + D-xylulose  (intracellular)
   Genes: MetaCyc_GHNF_76_MONOMER

382. MNXR32942_i, EC 5.3.1.5
   aldehydo-D-xylose <-> D-xylulose  (intracellular)
   Genes: MetaCyc_GHNF_75_MONOMER

383. MNXR24096_i, EC 1.14.13.105
   H(+) + 3-isopropenyl-6-oxoheptanoate <-> 7-hydroxy-4-isopropenyl-7-methyloxepan-2-one  (intracellular)

384. MNXR20792_i
   (S)-4,5-dihydroxypentane-2,3-dione <-> (2S,4S)-2-methyl-2,4-dihydroxydihydrofuran-3-one  (intracellular)

385. MNXR20794_i
   H2O + (2S,4S)-2-methyl-2,4-dihydroxydihydrofuran-3-one <-> (2S,4S)-2-methyl-2,3,3,4-tetrahydroxytetrahydrofuran  (intracellular)

386. MNXR63184_i
   2-acylglycerol <-> a monoacylglycerol  (intracellular)

387. MNXR62124_i
   (S)-4,5-dihydroxypentane-2,3-dione <-> (2R,4S)-2-methyl-2,4-dihydroxydihydrofuran-3-one  (intracellular)

388. MNXR62125_i
   H2O + (2R,4S)-2-methyl-2,4-dihydroxydihydrofuran-3-one <-> (2R,4S)-2-methyltetrahydrofuran-2,3,3,4-tetrol  (intracellular)

389. MNXR55552_i, EC 2.7.6.5
   H(+) + guanosine 3',5'-bis(diphosphate) + AMP <-> ATP + GDP(2-)  (intracellular)
   Genes: MetaCyc_GHNF_1197_MONOMER

390. MNXR63988_i, EC 1.17.4.-
   H2O + dGDP + an oxidized NrdH glutaredoxin-like protein <-> GDP(2-) + a reduced NrdH glutaredoxin-like protein  (intracellular)

391. MNXR63987_i, EC 1.17.4.-
   H2O + dADP + an oxidized NrdH glutaredoxin-like protein <-> ADP + a reduced NrdH glutaredoxin-like protein  (intracellular)

392. MNXR62119_i, EC 1.17.4.-
   CDP + an oxidized NrdH glutaredoxin-like protein <-> H2O + dCDP + a reduced NrdH glutaredoxin-like protein  (intracellular)

393. MNXR63986_i, EC 1.17.4.-
   UDP + a reduced NrdH glutaredoxin-like protein <-> H2O + dUDP + an oxidized NrdH glutaredoxin-like protein  (intracellular)

394. MNXR63002_i
   2-Hydroxy-2,4-pentadienoate <-> (3Z)-2-oxopent-3-enoate  (intracellular)

395. MNXR61838_i, EC 5.99.1.3
   ATP + double-stranded DNA <-> a negatively supercoiled DNA + ADP + phosphate  (intracellular)
   Genes: MetaCyc_GHNF_5_MONOMER or MetaCyc_GHNF_6_MONOMER

396. MNXR20040_i, EC 5.99.1.2
   a negatively supercoiled DNA <-> a relaxed DNA  (intracellular)
   Genes: MetaCyc_GHNF_1129_MONOMER or MetaCyc_GHNF_1130_MONOMER or MetaCyc_GHNF_756_MONOMER or MetaCyc_GHNF_1427_MONOMER

397. MNXR36219_i, EC 2.7.1.145
   2'-deoxynucleoside 5'-phosphate (0) + ADP <-> ATP + deoxyribonucleoside  (intracellular)
   Genes: MetaCyc_GHNF_1249_MONOMER or MetaCyc_GHNF_1532_MONOMER

398. MNXR2316_i, EC 6.3.3.2
   (6R)-5,10-methenyltetrahydrofolate + ADP + phosphate <-> (6S)-5-formyltetrahydrofolate(2-) + ATP  (intracellular)
   Genes: MetaCyc_GHNF_750_MONOMER

399. MNXR62919_i, EC 3.1.3.27
   H2O + phosphatidylglycerophosphate (1-octadecenoyl(9Z), 2-palmitoyl) <-> phosphate + 1-18:1-2-16:0-phosphatidylglycerol  (intracellular)
   Genes: MetaCyc_GHNF_583_MONOMER or MetaCyc_GHNF_1410_MONOMER

400. MNXR23438_i
   H2O + 7H-purine <-> 2 H(+) + 8-hydroxypurine  (intracellular)

401. MNXR23439_i
   H2O + 8-hydroxypurine <-> 6,8-dihydroxypurine  (intracellular)

402. MNXR23436_i
   H2O + hypoxanthine <-> 6,8-dihydroxypurine  (intracellular)

403. MNXR63612_i
   H2O + 6,8-dihydroxypurine <-> 4 H(+) + urate  (intracellular)

404. MNXR34830_i
   H(+) + ADP + sphingosine-1-phosphate <-> sphingosine(1+) + ATP  (intracellular)
   Genes: MetaCyc_GHNF_1390_MONOMER

405. MNXR37344_i, EC 3.1.3.25
   H2O + myo-inositol monophosphate <-> myo-inositol + phosphate  (intracellular)
   Genes: MetaCyc_GHNF_1110_MONOMER

406. MNXR58022_i, EC 3.1.3.25
   H2O + 1D-myo-inositol 6-phosphate(2-) <-> myo-inositol + phosphate  (intracellular)

407. MNXR63326_i
   H2O + 1D-myo-inositol (2) monophosphate <-> myo-inositol + phosphate  (intracellular)

408. MNXR62244_i, EC 3.1.3.25
   myo-inositol + phosphate <-> 1D-myo-inositol (5)-monophosphate + H2O  (intracellular)

409. MNXR37313_i
   beta-D-glucose 1-phosphate(2-) <-> alpha-D-glucose 1-phosphate(2-)  (intracellular)

410. MNXR61973_i, EC 2.4.1.1
   limit dextrin + alpha-D-glucose 1-phosphate(2-) <-> glycogen + phosphate  (intracellular)

411. D-Glucose-1-phosphate phosphohydrolase (MNXR33042_i), EC 3.1.3.10
   H2O + alpha-D-glucose 1-phosphate(2-) <-> D-glucopyranose + phosphate  (intracellular)

412. MNXR63873_i, EC 2.7.7.-
   single-stranded DNA <-> a short RNA Segment  (intracellular)
   Genes: MetaCyc_GHNF_91_MONOMER or MetaCyc_GHNF_767_MONOMER

413. MNXR63859_i, EC 3.1.11.5
   double-stranded DNA <-> a 5'-phosphooligonucleotide  (intracellular)
   Genes: MetaCyc_GHNF_664_MONOMER

414. MNXR24365_i
   H2O + dATP + an oxidized flavodoxin <-> ATP + a reduced flavodoxin  (intracellular)

415. MNXR24363_i
   H2O + dCTP(3-) + an oxidized flavodoxin <-> a reduced flavodoxin + CTP(3-)  (intracellular)

416. MNXR24364_i
   H2O + an oxidized flavodoxin + dUTP(3-) <-> UTP (3-) + a reduced flavodoxin  (intracellular)

417. MNXR24366_i
   H2O + dGTP(3-) + an oxidized flavodoxin <-> a reduced flavodoxin + GTP  (intracellular)

418. MNXR49336_i, EC 5.2.1.8
   peptidylproline (ω = 180) <-> peptidylproline (ω = 0)  (intracellular)
   Genes: MetaCyc_GHNF_203_MONOMER or MetaCyc_GHNF_434_MONOMER or MetaCyc_GHNF_528_MONOMER or MetaCyc_GHNF_601_MONOMER

419. MNXR62026_i, EC 2.1.2.9
   (6S)-5,6,7,8-tetrahydrofolate + N-formylmethionyl-tRNA(fMet) <-> 10-formyltetrahydrofolate(2-) + L-methionyl-tRNA(fMet)  (intracellular)
   Genes: MetaCyc_GHNF_532_MONOMER

420. MNXR37688_i, EC 6.2.1.26
   ADP + phosphate + 4-(2'-carboxyphenyl)-4-oxobutyryl-CoA <-> CoA + 2-succinatobenzoate + ATP  (intracellular)
   Genes: MetaCyc_GHNF_1730_MONOMER

421. MNXR20666_i, EC 3.1.3.48
   H2O + a protein-L-tyrosine phosphate <-> a [protein]-L-tyrosine + phosphate  (intracellular)
   Genes: MetaCyc_GHNF_1799_MONOMER

422. MNXR24139_i, EC 3.2.2.23
   an AP(apurinic or apyrimidinic) site created by glycosylic bond cleavage <-> a damaged DNA (purine or pyrimidine)  (intracellular)
   Genes: MetaCyc_GHNF_350_MONOMER

423. MNXR22022_i, EC 3.1.1.1
   H2O + benzyl-6-hydroxy-2-cyclohexene-on-oyl <-> H(+) + benzyl alcohol + 6-hydroxy-2-cyclohexen-one-carboxylate  (intracellular)
   Genes: MetaCyc_GHNF_53_MONOMER or MetaCyc_GHNF_343_MONOMER

424. MNXR22021_i, EC 3.1.1.1
   H2O + salicyl-6-hydroxy-2-cyclohexene-on-oyl <-> H(+) + salicyl alcohol + 6-hydroxy-2-cyclohexen-one-carboxylate  (intracellular)
   Genes: MetaCyc_GHNF_53_MONOMER or MetaCyc_GHNF_343_MONOMER

425. MNXR20038_i, EC 5.3.4.1
   a protein with correct disulfide bonds <-> a protein with incorrect disulfide bonds  (intracellular)
   Genes: MetaCyc_GHNF_1882_MONOMER

426. MNXR24216_i, EC 3.2.2.20
   3-methyladenine + a DNA containing a purinic site <-> a DNA with alkylated adenine + H2O  (intracellular)
   Genes: MetaCyc_GHNF_1571_MONOMER

427. MNXR61727_i, EC 3.2.1.8
   H2O + a (1→4)-β-D-xylan <-> xylotetraose  (intracellular)

428. MNXR61705_i, EC 3.2.1.37
   H2O + xylotetraose <-> beta-D-xylose  (intracellular)
   Genes: MetaCyc_GHNF_72_MONOMER

429. MNXR62606_i, EC 3.1.1.29
   H2O + Asn-tRNA(Asn) <-> 2 H(+) + L-asparagine zwitterion + tRNA(Asn)  (intracellular)
   Genes: MetaCyc_GHNF_1455_MONOMER

430. MNXR61873_i, EC 3.1.1.29
   H2O + N-substituted aminoacyl-tRNA <-> an N-substituted amino acid + polynucleotide  (intracellular)
   Genes: MetaCyc_GHNF_1455_MONOMER

431. MNXR63853_i
   polynucleotide <-> tRNA containing 5,6-dihydrouridine  (intracellular)
   Genes: MetaCyc_GHNF_1034_MONOMER

432. MNXR63160_i, EC 3.4.11.2
   H2O + 4-hydroxy-2-nonenal-[Cys-Gly] conjugate <-> glycine + 4-hydroxy-2-nonenal-[L-Cys] conjugate  (intracellular)

433. MNXR36124_i, EC 3.4.11.2
   S-alkyl-L-cysteine + glycine <-> a [Cys-Gly]-S-conjugate + H2O  (intracellular)
   Genes: MetaCyc_GHNF_461_MONOMER or MetaCyc_GHNF_1092_MONOMER

434. MNXR63891_i, EC 4.1.2.5
   2-amino-3-hydroxybutanoic acid <-> glycine + acetaldehyde  (intracellular)
   Genes: MetaCyc_GHNF_1257_MONOMER

435. MNXR24228_i, EC 3.5.1.28
   GlcNAc-1,6-anhMurNAc-L-Ala-γ-D-Glu-DAP-D-Ala + H2O <-> N-acetyl-β-D-glucosamine(anhydrous)-N-acetylmuramate + L-alanyl-gamma-D-glutamyl-meso-diaminopimelate-D-alanine  (intracellular)
   Genes: MetaCyc_GHNF_497_MONOMER or MetaCyc_GHNF_752_MONOMER or MetaCyc_GHNF_1056_MONOMER

436. MNXR49662_i, EC 3.2.1.4
   cellodextrin <-> cellulose + H2O  (intracellular)
   Genes: MetaCyc_GHNF_509_MONOMER or MetaCyc_GHNF_980_MONOMER or MetaCyc_GHNF_981_MONOMER or MetaCyc_GHNF_1339_MONOMER

437. MNXR63871_i
   ADP + single-stranded DNA + phosphate <-> a supercoiled duplex DNA + ATP  (intracellular)
   Genes: MetaCyc_GHNF_69_MONOMER or MetaCyc_GHNF_177_MONOMER or MetaCyc_GHNF_498_MONOMER or MetaCyc_GHNF_1325_MONOMER

438. MNXR36790_i, EC 2.4.1.140
   sucrose + alpha-D-glucan <-> an alternan  (intracellular)
   Genes: MetaCyc_GHNF_1307_MONOMER

439. MNXR5448_i, EC 2.7.1.16
   H(+) + ADP + L-ribulose 5-phosphate(2-) <-> ATP + L-ribulose  (intracellular)

440. MNXR5440_i, EC 5.3.1.4
   L-ribulose <-> L-arabinopyranose  (intracellular)
   Genes: MetaCyc_GHNF_1208_MONOMER

441. MNXR24194_i, EC 5.99.1.-
   a DNA segment <-> a DNA segment in reverse orientation  (intracellular)
   Genes: MetaCyc_GHNF_1286_MONOMER

442. MNXR19906_i, EC 3.4.21.88
   cleaved repressor LexA <-> repressor LexA  (intracellular)
   Genes: MetaCyc_GHNF_1014_MONOMER

443. MNXR24206_i, EC 2.7.7.-
   an insertion sequence element IS30 <-> an insertion sequence IS30 with integrated transposon  (intracellular)
   Genes: MetaCyc_GHNF_1887_MONOMER or MetaCyc_GHNF_1888_MONOMER or MetaCyc_GHNF_1840_MONOMER or MetaCyc_GHNF_1841_MONOMER or MetaCyc_GHNF_1844_MONOMER or MetaCyc_GHNF_1856_MONOMER or MetaCyc_GHNF_1870_MONOMER or MetaCyc_GHNF_1795_MONOMER or MetaCyc_GHNF_1796_MONOMER or MetaCyc_GHNF_1797_MONOMER or MetaCyc_GHNF_1798_MONOMER or MetaCyc_GHNF_31_MONOMER or MetaCyc_GHNF_32_MONOMER or MetaCyc_GHNF_94_MONOMER or MetaCyc_GHNF_95_MONOMER or MetaCyc_GHNF_782_MONOMER or MetaCyc_GHNF_1063_MONOMER or MetaCyc_GHNF_1064_MONOMER or MetaCyc_GHNF_1080_MONOMER or MetaCyc_GHNF_1081_MONOMER or MetaCyc_GHNF_1237_MONOMER or MetaCyc_GHNF_1238_MONOMER

444. MNXR62226_i, EC 4.1.2.25
   glycolaldehyde + 2-amino-6-(hydroxymethyl)-7,8-dihydropteridin-4-ol <-> 7,8-dihydromonapterin  (intracellular)
   Genes: MetaCyc_GHNF_988_MONOMER

445. BIOMASS_REACTION
   glycine + L-tyrosine zwitterion + L-aspartate(1-) + L-lysinium(1+) + L-threonine zwitterion + L-isoleucine zwitterion + L-leucine zwitterion + L-valine zwitterion + L-argininium(1+) + L-asparagine zwitterion + glutamate(1-) + L-glutamine zwitterion + L-proline + L-histidine zwitterion + L-alanine zwitterion + L-serine + L-cysteine zwitterion + L-methionine zwitterion + L-phenylalanine + L-tryptophan zwitterion + AMP + GMP(3-) + CMP + UMP(2-) + dAMP + dGMP(2-) + dCMP(2-) + dTMP + glycogen + ATP -> ADP + phosphate + biomass  (biomass)

446. MNXR20019_i, EC 4.2.2.2
   a pectate <-> a pectate + a pectate oligosaccharide with 4-(4-deoxy-α-D-galact-4-enuronosyl)-D-galacturonate end  (intracellular)
   Genes: MetaCyc_GHNF_951_MONOMER

447. MNXR23192_i
   H(+) + HSO(3)(-) <-> HSO(3)(-)  (intracellular)

448. MNXR62052_i, EC 2.4.2.6
   a 2-deoxy-D-ribosyl-base + nucleobase <-> a 2-deoxy-D-ribosyl-base + nucleobase  (intracellular)
   Genes: MetaCyc_GHNF_1184_MONOMER

449. MNXR62350_i, EC 2.3.2.16
   undecaprenyldiphospho-N-acetyl-(N-acetylglucosaminyl)muramoyl-L-alanyl-D-isoglutaminyl-L-lysyl-D-alanyl-D-alanine + Ala-tRNA(Ala) <-> N-acetylmuramoyl-L-alanyl-D-isoglutaminyl-N6-(L-alanyl)-L-lysyl-D-alanyl-D-alanine-diphosphoundecaprenyl-N-acetylglucosamine + tRNA(Ala)  (intracellular)
   Genes: MetaCyc_GHNF_1482_MONOMER

450. MNXR62349_i, EC 2.3.2.-
   UDP-N-acetylmuramoyl-L-alanyl-D-isglutaminyl-N6-(L-alanyl-L-alanyl)-L-lysyl-D-alanyl-D-alanine + tRNA(Ala) <-> N-acetylmuramoyl-L-alanyl-D-isoglutaminyl-N6-(L-alanyl)-L-lysyl-D-alanyl-D-alanine-diphosphoundecaprenyl-N-acetylglucosamine + Ala-tRNA(Ala)  (intracellular)
   Genes: MetaCyc_GHNF_249_MONOMER

451. ATP:protein phosphotransferase (MNXR59119_i), EC 2.7.1.13, 2.7.11.1, 2.7.11.10, 2.7.11.11, 2.7.11.12, 2.7.11.13, 2.7.11.17, 2.7.11.21, 2.7.11.22, 2.7.11.24, 2.7.11.25, 2.7.11.30, 2.7.11.8, 2.7.11.9, 2.7.12.1, 2.7.12.2
   ATP + protein polypeptide chain <-> a phosphoprotein + ADP  (intracellular)
   Genes: MetaCyc_GHNF_535_MONOMER

452. Phosphoprotein phosphohydrolase (MNXR59120_i), EC 3.1.3.16
   H2O + a phosphoprotein <-> protein polypeptide chain + phosphate  (intracellular)
   Genes: MetaCyc_GHNF_534_MONOMER

453. MNXR20341_i, EC 3.6.1.11
   H2O + long chain polyphosphate <-> long chain polyphosphate + phosphate  (intracellular)
   Genes: MetaCyc_GHNF_252_MONOMER or MetaCyc_GHNF_1568_MONOMER or MetaCyc_GHNF_1570_MONOMER

454. MNXR20651_i, EC 2.7.4.1
   ATP + long chain polyphosphate <-> long chain polyphosphate + ADP  (intracellular)
   Genes: MetaCyc_GHNF_1569_MONOMER

455. MNXR19827_i, EC 3.4.11.-, 3.4.11.2, 3.4.21.-
   polypeptide <-> 2 polypeptide  (intracellular)
   Genes: MetaCyc_GHNF_461_MONOMER or MetaCyc_GHNF_1092_MONOMER

456. MNXR63848_i, EC 3.2.1.26
   H2O + beta-D-fructofuranoside <-> beta-D-fructofuranose + beta-D-fructofuranoside  (intracellular)
   Genes: MetaCyc_GHNF_1143_MONOMER